2702.99 (emmamglass/Gardnerella_Pangenome): Lysine biosynthesis
Organism: Gardnerella vaginalis
3 reactions and 6 genes.
The model file names no subsystems; reactions are grouped by the subsystem or pathway that their identifiers have in BiGG, VMH, KEGG or MetaCyc, so a group may be only a fragment of its pathway.
Identifiers like mthm:FZP57_05255 are KEGG genes, often of other species, which seem to stand in for this genome's matching genes.

- meso-2,6-Diaminopimelate + UDP-N-acetylmuramoyl-L-alanyl-D-glutamate + ATP → UDP-N-acetylmuramoyl-L-alanyl-D-gamma-glutamyl-meso-2-6-diaminopimelate + ADP + Phosphate + H+ in the cytosol. Udp-N-Acetylmuramoyl-L-Alanyl-D-Glutamate:(L)-Meso-2,6-Diaminoheptanedioate Gamma-Ligase (Adp-Forming) (EC 6.3.2.13), encoded by mthm:FZP57_05255 or blo:BL1356 or pacd:EGX94_09825.
- ATP + Ala-Ala + UDP-N-acetylmuramoyl-L-alanyl-D-gamma-glutamyl-meso-2-6-diaminopimelate ⇌ ADP + Phosphate + H+ + UDP-N-acetylmuramoyl-L-alanyl-D-glutamyl-6-carboxy-L-lysyl-D-alanyl- D-alanine in the cytosol. UDP-N-acetylmuramoyl-L-alanyl-D-glutamyl-meso-2,6-diaminopimeloyl-D-alanyl-D-alanine synthetase (EC 6.3.2.10, 6.3.2.15), encoded by thu:AC731_011185 or gvh:HMPREF9231_1087.
- N-Succinyl-L-2,6-diaminopimelate + H2O ⇌ Succinate + LL-2,6-Diaminopimelate in the cytosol. N-Succinyl-LL-2,6-diaminoheptanedioate amidohydrolase (EC 3.5.1.18), encoded by sgo:SGO_0459.